Pathway: Phosphonate and phosphinate metabolism - Yersinia pseudotuberculosis EP2/+
KEGG pathway ypr00440
Organism: Yersinia pseudotuberculosis EP2/+ (Prokaryotes > Bacteria > Enterobacteria > Yersinia)
Projected from a reference pathway through KEGG orthologs, so not all of it need apply to this organism.
Class: Metabolism > Metabolism of other amino acids

Reactions
  Methylphosphonate => alpha-D-Ribose 1-methylphosphonate 5-triphosphate. ATP + Methylphosphonate <=> alpha-D-Ribose 1-methylphosphonate 5-triphosphate + Adenine (R10185, EC 2.7.8.37). Catalysed by alpha-D-ribose 1-methylphosphonate 5-triphosphate synthase subunit PhnL: phnL (BZ20_1595); alpha-D-ribose 1-methylphosphonate 5-triphosphate synthase subunit PhnI: BZ20_1592; alpha-D-ribose 1-methylphosphonate 5-triphosphate synthase subunit PhnH: phnH (BZ20_1591); alpha-D-ribose 1-methylphosphonate 5-triphosphate synthase subunit PhnG: phnG (BZ20_1590).
  alpha-D-Ribose 1-methylphosphonate 5-triphosphate => alpha-D-Ribose 1-methylphosphonate 5-phosphate. alpha-D-Ribose 1-methylphosphonate 5-triphosphate + H2O <=> alpha-D-Ribose 1-methylphosphonate 5-phosphate + Diphosphate (R10186, EC 3.6.1.63). Catalysed by alpha-D-ribose 1-methylphosphonate 5-triphosphate diphosphatase: phnM (BZ20_1596).
  alpha-D-Ribose 1-methylphosphonate 5-phosphate => Methane + alpha-D-Ribose 1,2-cyclic phosphate 5-phosphate. alpha-D-Ribose 1-methylphosphonate 5-phosphate + S-Adenosyl-L-methionine + Reduced acceptor <=> alpha-D-Ribose 1,2-cyclic phosphate 5-phosphate + Methane + L-Methionine + 5'-Deoxyadenosine + Acceptor (R10204, EC 4.7.1.1). Catalysed by alpha-D-ribose 1-methylphosphonate 5-phosphate C-P lyase: phnJ (BZ20_1593).
  alpha-D-Ribose 1,2-cyclic phosphate 5-phosphate => D-Ribose 1,5-bisphosphate. alpha-D-Ribose 1,2-cyclic phosphate 5-phosphate + H2O <=> D-Ribose 1,5-bisphosphate (R10205, EC 3.1.4.55). Catalysed by phosphoribosyl 1,2-cyclic phosphate phosphodiesterase: phnP (BZ20_1598).
